Fatty Acid Degradation in Pseudomonas fulva 12-X
Subsystem of KBase model GCF_000213805.1, a genome-scale metabolic model of Pseudomonas fulva 12-X. It holds 5 reactions and 14 genes.
The model file names no subsystems; reactions are grouped by the subsystem or pathway that their identifiers have in BiGG, VMH, KEGG or MetaCyc, so a group may be only a fragment of its pathway.

- NAD + (S)-3-Hydroxybutyryl-CoA <=> NADH + H+ + Acetoacetyl-CoA in the cytosol. (S)-3-Hydroxybutanoyl-CoA:NAD+ oxidoreductase (EC 1.1.1.211, 1.1.1.35), encoded by PSEFU_RS06550 and PSEFU_RS21210 and PSEFU_RS14545.
- 2 Acetyl-CoA <=> CoA + Acetoacetyl-CoA in the cytosol. Acetyl-CoA:acetyl-CoA C-acetyltransferase (EC 2.3.1.9), encoded by (PSEFU_RS20230 and PSEFU_RS14540 and PSEFU_RS16945 and PSEFU_RS06555 and PSEFU_RS10175 and PSEFU_RS02660) or (PSEFU_RS14540 and PSEFU_RS08640 and PSEFU_RS16945 and PSEFU_RS06555 and PSEFU_RS10175 and PSEFU_RS02660).
- (S)-3-Hydroxybutyryl-CoA <=> (R)-3-Hydroxybutanoyl-CoA in the cytosol. (S)-3-Hydroxybutanoyl-CoA 3-epimerase (EC 5.1.2.3), encoded by PSEFU_RS06550 and PSEFU_RS14545.
- (S)-3-Hydroxybutyryl-CoA <=> H2O + Crotonyl-CoA in the cytosol. (S)-3-Hydroxybutanoyl-CoA hydro-lyase (EC 4.2.1.-, 4.2.1.17, 4.2.1.55), encoded by PSEFU_RS06520 and PSEFU_RS01005 and PSEFU_RS06550 and PSEFU_RS14545.
- Crotonyl-CoA + FADH2 => FAD + H+ + Butyryl-CoA in the cytosol. Butanoyl-CoA:oxygen 2-oxidoreductase (EC 1.3.3.6, 1.3.8.1, 1.3.99.-), encoded by PSEFU_RS12550 and PSEFU_RS08600.